One subsystem of Path2Models BMID000000142540, a genome-scale metabolic model of Mycobacterium tuberculosis str. Beijing/NITR203: 26 reactions and 26 genes.
The model assigns no subsystems; reactions are grouped by the KEGG pathway of their KEGG reaction, so a group may be only a fragment of its pathway. Arrows are two-way because the pipeline did not curate directions.

1. alpha-D-Glucose 6-phosphate ketol-isomerase, EC 5.3.1.9
   beta-D-fructofuranose 6-phosphate(2-) <-> alpha-D-glucose 6-phosphate(2-)  (intracellular)
   Genes: J112_05095
   KEGG R02740

2. alpha-D-Glucose 1-phosphate 1,6-phosphomutase, EC 5.4.2.10, 5.4.2.2, 5.4.2.5, 5.4.2.6, 5.4.2.8
   alpha-D-glucose 6-phosphate(2-) <-> alpha-D-glucose 1-phosphate(2-)  (intracellular)
   Genes: J112_16435
   KEGG R00959

3. UTP:alpha-D-glucose-1-phosphate uridylyltransferase, EC 2.7.7.9
   H(+) + diphosphate(3-) + UDP-D-glucose(2-) <-> H(+) + UTP (3-) + alpha-D-glucose 1-phosphate(2-)  (intracellular)
   Genes: J112_05360
   KEGG R00289

4. ATP:alpha-D-glucose-1-phosphate adenylyltransferase, EC 2.7.7.27
   H(+) + ATP + alpha-D-glucose 1-phosphate(2-) <-> diphosphate(3-) + ADP-D-glucose  (intracellular)
   Genes: J112_06540
   KEGG R00948

5. ADP-glucose:1,4-alpha-D-glucan 4-alpha-D-glucosyltransferase, EC 2.4.1.21
   linear maltodextrin + ADP <-> ADP-D-glucose + linear maltodextrin  (intracellular)
   Genes: J112_06535
   KEGG R02421, R06049

6. UDP-glucose:glycogen 4-alpha-D-glucosyltransferase, EC 2.4.1.11
   UDP + linear maltodextrin <-> UDP-D-glucose(2-) + linear maltodextrin  (intracellular)
   Genes: J112_16240
   KEGG R00292, R06051

7. 1,4-alpha-D-Glucan:1,4-alpha-D-glucan 6-alpha-D-(1,4-alpha-D-glucano)-transferase, EC 2.4.1.18
   linear maltodextrin <-> starch  (intracellular)
   Genes: J112_07155 or J112_16235
   KEGG R02110, R06186

8. 1,4-alpha-D-Glucan glucanohydrolase, EC 3.2.1.1
   starch <-> starch + H2O  (intracellular)
   Genes: J112_00695
   KEGG R02108, R06209

9. 1,4-alpha-D-Glucan:orthophosphate alpha-D-glucosyltransferase, EC 2.4.1.1
   linear maltodextrin + alpha-D-glucose 1-phosphate(2-) <-> starch + phosphate  (intracellular)
   Genes: J112_07165
   KEGG R02111, R06185

10. R09995
   alpha,alpha-trehalose <-> starch  (intracellular)
   Genes: J112_08390 or J112_08395 or J112_08400
   KEGG R09995

11. 1,4-alpha-D-Glucan:1,4-alpha-D-glucan 4-alpha-D-glycosyltransferase, EC 2.4.1.25
   maltose <-> D-glucopyranose + linear maltodextrin  (intracellular)
   Genes: J112_09530 or J112_13260
   KEGG R05196, R06069

12. alpha-maltose 1-phosphate:(1->4)-alpha-D-glucan 4-alpha-D-maltosyltransferase, EC 2.4.99.16
   linear maltodextrin + phosphate <-> alpha-maltose 1-phosphate + linear maltodextrin  (intracellular)
   Genes: J112_07160
   KEGG R09994

13. ATP:alpha-maltose 1-phosphotransferase, EC 2.7.1.175
   H(+) + alpha-maltose 1-phosphate + ADP <-> maltose + ATP  (intracellular)
   Genes: J112_00700
   KEGG R09945

14. maltose glucohydrolase, EC 3.2.1.20
   maltose + H2O <-> 2 alpha-D-glucose  (intracellular)
   Genes: J112_13260 or J112_09530
   KEGG R00028, R06084

15. ATP:alpha-D-glucose 6-phosphotransferase, EC 2.7.1.1, 2.7.1.2
   H(+) + alpha-D-glucose 6-phosphate(2-) + ADP <-> ATP + alpha-D-glucose  (intracellular)
   Genes: J112_03485 or J112_14480
   KEGG R01786

16. sucrose alpha-glucohydrolase, EC 3.2.1.20, 3.2.1.21, 3.2.1.22, 3.2.1.26, 3.2.1.48
   sucrose + H2O <-> beta-D-fructofuranose + alpha-D-glucose  (intracellular)
   Genes: J112_13260
   KEGG R00802, R06088

17. D-Glucoside glucohydrolase, EC 3.2.1.21
   H2O + D-glucoside <-> a primary alcohol + alpha-D-glucose  (intracellular)
   Genes: J112_01025
   KEGG R03527

18. alpha-D-Glucose 6-phosphate phosphohydrolase, EC 3.1.3.9
   H2O + alpha-D-glucose 6-phosphate(2-) <-> phosphate + alpha-D-glucose  (intracellular)
   Genes: J112_03485 or J112_14480
   KEGG R01788

19. Maltose alpha-D-glucosylmutase, EC 5.4.99.16, 5.4.99.6
   alpha,alpha-trehalose <-> maltose  (intracellular)
   Genes: J112_00695
   KEGG R01557, R06218

20. alpha,alpha-trehalose glucohydrolase, EC 3.2.1.28
   alpha,alpha-trehalose + H2O <-> 2 D-glucopyranose  (intracellular)
   Genes: J112_10730
   KEGG R00010, R06103

21. UDP-glucose:NAD+ 6-oxidoreductase, EC 1.1.1.22
   H2O + UDP-D-glucose(2-) + 2 NAD(+) <-> 3 H(+) + 2 NADH(2-) + UDP-alpha-D-glucuronate(3-)  (intracellular)
   Genes: J112_01745
   KEGG R00286

22. UDPglucose:D-glucose-6-phosphate 1-alpha-D-glucosyltransferase, EC 2.4.1.15
   H(+) + UDP + alpha,alpha-trehalose 6-phosphate(2-) <-> alpha-D-glucose 6-phosphate(2-) + UDP-D-glucose(2-)  (intracellular)
   Genes: J112_18765
   KEGG R02737, R06226

23. Trehalose-6-phosphate phosphohydrolase, EC 3.1.3.12
   H2O + alpha,alpha-trehalose 6-phosphate(2-) <-> alpha,alpha-trehalose + phosphate  (intracellular)
   Genes: J112_18145
   KEGG R02778, R06228

24. 1,4-beta-D-Glucan glucohydrolase, EC 3.2.1.21
   H2O + Cellulose <-> beta-D-glucose + Cellulose  (intracellular)
   Genes: J112_01025
   KEGG R02887, R06077

25. cellobiose glucohydrolase, EC 3.2.1.21
   H2O + cellobiose <-> 2 beta-D-glucose  (intracellular)
   Genes: J112_01025
   KEGG R00026

26. 1,4-(1,3;1,4)-beta-D-Glucan 4-glucanohydrolase, EC 3.2.1.4, 3.2.1.91
   H2O + Cellulose <-> cellobiose + Cellulose  (intracellular)
   Genes: J112_00325 or J112_05885
   KEGG R02886

Subsystem: Starch and sucrose metabolism